One subsystem of AGORA2 Escherichia coli MS 196 1, a genome-scale metabolic model of Escherichia coli MS 196 1, version 2.01: 18 reactions and 10 genes.

reaction | equation | compartment | EC | gene rule | PMID
Hydrolysis of L-alanyl-L-aspartate | L-alanyl-L-aspartate + H2O <-> L-alanine + L-aspartate | cytosol | 3.4.11.23 | (WP_001018194.1 or HMPREF9551_RS04760) or HMPREF9551_RS06880 or HMPREF9551_RS15265 or HMPREF9551_RS17450 or HMPREF9551_RS22480 or HMPREF9551_RS09745 or (WP_000133593.1 or HMPREF9551_RS17915) or (HMPREF9551_RS21380 or HMPREF9551_RS09745) | -
Hydrolysis of L-alanyl-L-glutamine | L-alanyl-L-glutamine + H2O <-> L-alanine + L-glutamine | cytosol | 3.4.11.23 | (HMPREF9551_RS04760 or WP_001018194.1) or HMPREF9551_RS06880 or HMPREF9551_RS15265 or HMPREF9551_RS17450 or HMPREF9551_RS22480 or HMPREF9551_RS09745 or (HMPREF9551_RS17915 or WP_000133593.1) or (HMPREF9551_RS21380 or HMPREF9551_RS09745) | -
Hydrolysis of L-alanyl-L-glutamate | L-alanyl-L-glutamate + H2O <-> L-alanine + L-glutamate | cytosol | 3.4.11.23 | (WP_001018194.1 or HMPREF9551_RS04760) or HMPREF9551_RS06880 or HMPREF9551_RS15265 or HMPREF9551_RS17450 or HMPREF9551_RS22480 or HMPREF9551_RS09745 or (HMPREF9551_RS17915 or WP_000133593.1) or (HMPREF9551_RS09745 or HMPREF9551_RS21380) | -
Hydrolysis of L-alanylglycine | L-alanylglycine + H2O <-> L-alanine + Glycine | cytosol | 3.4.11.23 | (HMPREF9551_RS04760 or WP_001018194.1) or HMPREF9551_RS06880 or HMPREF9551_RS15265 or HMPREF9551_RS17450 or HMPREF9551_RS22480 or HMPREF9551_RS09745 or (HMPREF9551_RS17915 or WP_000133593.1) or (HMPREF9551_RS09745 or HMPREF9551_RS21380) | -
Hydrolysis of L-alanyl-L-histidine | L-alanyl-L-histidine + H2O <-> L-alanine + L-histidine | cytosol | 3.4.11.23 | (HMPREF9551_RS04760 or WP_001018194.1) or HMPREF9551_RS06880 or HMPREF9551_RS15265 or HMPREF9551_RS17450 or HMPREF9551_RS22480 or HMPREF9551_RS09745 or (WP_000133593.1 or HMPREF9551_RS17915) or (HMPREF9551_RS21380 or HMPREF9551_RS09745) | -
Hydrolysis of L-alanyl-L-leucine | L-alanyl-L-leucine + H2O <-> L-alanine + L-leucine | cytosol | 3.4.11.23 | (HMPREF9551_RS04760 or WP_001018194.1) or HMPREF9551_RS06880 or HMPREF9551_RS15265 or HMPREF9551_RS17450 or HMPREF9551_RS22480 or HMPREF9551_RS09745 or (HMPREF9551_RS17915 or WP_000133593.1) or (HMPREF9551_RS21380 or HMPREF9551_RS09745) | -
Hydrolysis of L-alanyl-L-threonine | L-alanyl-L-threonine + H2O <-> L-alanine + L-threonine | cytosol | 3.4.11.23 | (WP_001018194.1 or HMPREF9551_RS04760) or HMPREF9551_RS06880 or HMPREF9551_RS15265 or HMPREF9551_RS17450 or HMPREF9551_RS22480 or HMPREF9551_RS09745 or (WP_000133593.1 or HMPREF9551_RS17915) or (HMPREF9551_RS09745 or HMPREF9551_RS21380) | -
Hydrolysis of L-methionyl-L-alanine | H2O + L-methionyl-L-alanine <-> L-alanine + L-methionine | cytosol | 3.4.11.23 | (WP_001018194.1 or HMPREF9551_RS04760) or HMPREF9551_RS06880 or HMPREF9551_RS15265 or HMPREF9551_RS17450 or HMPREF9551_RS22480 or HMPREF9551_RS09745 or (WP_000133593.1 or HMPREF9551_RS17915) or (HMPREF9551_RS21380 or HMPREF9551_RS09745) | -
Hydrolysis of Glycyl-L-methionine | Glycyl-L-methionine + H2O <-> Glycine + L-methionine | cytosol | 3.4.11.23 | (HMPREF9551_RS04760 or WP_001018194.1) or HMPREF9551_RS06880 or HMPREF9551_RS15265 or HMPREF9551_RS17450 or HMPREF9551_RS22480 or HMPREF9551_RS09745 or (WP_000133593.1 or HMPREF9551_RS17915) or (HMPREF9551_RS09745 or HMPREF9551_RS21380) | -
Hydrolysis of Glycyl-L-asparagine | Glycyl-L-asparagine + H2O <-> L-asparagine + Glycine | cytosol | 3.4.11.23 | (HMPREF9551_RS04760 or WP_001018194.1) or HMPREF9551_RS06880 or HMPREF9551_RS15265 or HMPREF9551_RS17450 or HMPREF9551_RS22480 or HMPREF9551_RS09745 or (WP_000133593.1 or HMPREF9551_RS17915) or (HMPREF9551_RS21380 or HMPREF9551_RS09745) | -
Hydrolysis of Glycyl-L-aspartate | Glycyl-L-aspartate + H2O <-> L-aspartate + Glycine | cytosol | 3.4.11.23 | (WP_001018194.1 or HMPREF9551_RS04760) or HMPREF9551_RS06880 or HMPREF9551_RS15265 or HMPREF9551_RS17450 or HMPREF9551_RS22480 or HMPREF9551_RS09745 or (WP_000133593.1 or HMPREF9551_RS17915) or (HMPREF9551_RS09745 or HMPREF9551_RS21380) | -
Hydrolysis of Glycyl-L-glutamine | Glycyl-L-glutamine + H2O <-> L-glutamine + Glycine | cytosol | 3.4.11.23 | (HMPREF9551_RS04760 or WP_001018194.1) or HMPREF9551_RS06880 or HMPREF9551_RS15265 or HMPREF9551_RS17450 or HMPREF9551_RS22480 or HMPREF9551_RS09745 or (WP_000133593.1 or HMPREF9551_RS17915) or (HMPREF9551_RS21380 or HMPREF9551_RS09745) | -
Hydrolysis of Glycyl-L-glutamate | Glycyl-L-glutamate + H2O <-> L-glutamate + Glycine | cytosol | 3.4.11.23 | (HMPREF9551_RS04760 or WP_001018194.1) or HMPREF9551_RS06880 or HMPREF9551_RS15265 or HMPREF9551_RS17450 or HMPREF9551_RS22480 or HMPREF9551_RS09745 or (HMPREF9551_RS17915 or WP_000133593.1) or (HMPREF9551_RS09745 or HMPREF9551_RS21380) | -
Hydrolysis of Glycylleucine | Glycylleucine + H2O <-> Glycine + L-leucine | cytosol | 3.4.11.2 | (WP_001018194.1 or HMPREF9551_RS04760) or HMPREF9551_RS06880 or HMPREF9551_RS15265 or HMPREF9551_RS17450 or HMPREF9551_RS22480 or HMPREF9551_RS09745 or (HMPREF9551_RS17915 or WP_000133593.1) or (HMPREF9551_RS09745 or HMPREF9551_RS21380) | -
Hydrolysis of Glycylphenylalanine | Glycylphenylalanine + H2O <-> Glycine + L-phenylalanine | cytosol | 3.4.11.2 | (WP_001018194.1 or HMPREF9551_RS04760) or HMPREF9551_RS06880 or HMPREF9551_RS15265 or HMPREF9551_RS17450 or HMPREF9551_RS22480 or HMPREF9551_RS09745 or (HMPREF9551_RS17915 or WP_000133593.1) or (HMPREF9551_RS09745 or HMPREF9551_RS21380) | -
Hydrolysis of Prolylglycine | Glycylproline + H2O <-> Glycine + L-proline | cytosol | 3.4.13.18 | (HMPREF9551_RS04760 or WP_001018194.1) or HMPREF9551_RS06880 or HMPREF9551_RS15265 or HMPREF9551_RS17450 or HMPREF9551_RS22480 or HMPREF9551_RS09745 or (HMPREF9551_RS17915 or WP_000133593.1) or (HMPREF9551_RS09745 or HMPREF9551_RS21380) | -
Hydrolysis of Glycyl-L-tyrosine | Glycyl-L-tyrosine + H2O <-> Glycine + L-tyrosine | cytosol | 3.4.11.23 | (WP_001018194.1 or HMPREF9551_RS04760) or HMPREF9551_RS06880 or HMPREF9551_RS15265 or HMPREF9551_RS17450 or HMPREF9551_RS22480 or HMPREF9551_RS09745 or (WP_000133593.1 or HMPREF9551_RS17915) or (HMPREF9551_RS09745 or HMPREF9551_RS21380) | -
Gly-Cys aminopeptidase | Gly-Cys + H2O -> L-cysteine + Glycine | cytosol | - | (WP_001018194.1 or HMPREF9551_RS04760) or HMPREF9551_RS06880 or HMPREF9551_RS15265 or HMPREF9551_RS17450 or HMPREF9551_RS22480 or HMPREF9551_RS09745 or (HMPREF9551_RS17915 or WP_000133593.1) or (HMPREF9551_RS21380 or HMPREF9551_RS09745) | -

Genes: WP_001018194.1, HMPREF9551_RS04760, HMPREF9551_RS06880, HMPREF9551_RS15265, HMPREF9551_RS17450, HMPREF9551_RS22480, HMPREF9551_RS09745, WP_000133593.1, HMPREF9551_RS17915, HMPREF9551_RS21380

Subsystem: Peptide metabolism